Xfm1158 (MetExplore/met4j): Cofactor and Prosthetic Group Biosynthesis
Organism: an organism or community that the file does not name
150 reactions and 128 genes.

1. GTP_diphosphokinase (GTPDPK), EC 2.7.6.5
   ATP + GTP → AMP + H+ + Guanosine 3 diphosphate 5 triphosphate  (cytosol)
   Genes: XFCFBP8418_004340

2. guanosine 3 diphosphate 5 triphosphate 3 diphosphatase (GDPTPDP), EC 3.1.7.2
   H2O + Guanosine 3 diphosphate 5 triphosphate → Diphosphate + GTP  (cytosol)
   Genes: XFCFBP8418_008750

3. 3 methyl 2 oxobutanoate hydroxymethyltransferase (MOHMT), EC 2.1.2.11
   H2O + 3 Methyl 2 oxobutanoate + 5 10 Methylenetetrahydrofolate → 2_Dehydropantoate + 5 6 7 8 Tetrahydrofolate  (cytosol)
   Genes: XFCFBP8418_026560

4. 2 dehydropantoate 2 reductase (DPR), EC 1.1.1.169
   H+ + Nicotinamide adenine dinucleotide phosphate reduced + 2_Dehydropantoate → NADP+ + R Pantoate  (cytosol)
   Genes: XFCFBP8418_017890

5. pantothenate_synthase (PANTS), EC 6.3.2.1
   R Pantoate + beta_Alanine + ATP → AMP + Diphosphate + R Pantothenate + H+  (cytosol)
   Genes: XFCFBP8418_026550

6. pantothenate_kinase (PNTK), EC 2.7.1.33
   ATP + R Pantothenate → H+ + D 4 Phosphopantothenate + ADP  (cytosol)
   Genes: XFCFBP8418_018190

7. phosphopantothenate cysteine ligase (PPNCL2), EC 6.3.2.5
   CTP + D 4 Phosphopantothenate + L_Cysteine → Diphosphate + N R 4 Phosphopantothenoyl L cysteine + CMP + H+  (cytosol)
   Genes: XFCFBP8418_015430

8. phosphopantothenoylcysteine_decarboxylase (PPCDC), EC 4.1.1.36
   N R 4 Phosphopantothenoyl L cysteine + H+ → CO2 + Pantetheine 4 phosphate  (cytosol)
   Genes: XFCFBP8418_015430

9. pantetheine phosphate adenylyltransferase (PTPAT), EC 2.7.7.3
   H+ + ATP + Pantetheine 4 phosphate → Diphosphate + Dephospho_CoA  (cytosol)
   Genes: XFCFBP8418_025440

10. dephospho CoA kinase (DPCOAK), EC 2.7.1.24
   Dephospho_CoA + ATP → H+ + Coenzyme_A + ADP  (cytosol)
   Genes: XFCFBP8418_011870

11. FAD reductase (FADRx2), EC 1.5.1.30
   H+ + FAD + Nicotinamide adenine dinucleotide phosphate reduced → NADP+ + FADH2  (cytosol)
   Genes: XFCFBP8418_002710 and XFCFBP8418_002700

12. GDP_diphosphokinase (GDPDPK), EC 2.7.6.5
   ATP + GDP → AMP + H+ + Guanosine 3 5 bis diphosphate  (cytosol)
   Genes: XFCFBP8418_004340 or XFCFBP8418_008750

13. guanosine 3 5 bis diphosphate 3 diphosphatase (PPGPPDP), EC 3.1.7.2
   Guanosine 3 5 bis diphosphate + H2O → Diphosphate + GDP  (cytosol)
   Genes: XFCFBP8418_008750

14. GTP cyclohydrolase I (GTPCI), EC 3.5.4.16
   H2O + GTP → H+ + 2 Amino 4 hydroxy 6 erythro 1 2 3 trihydroxypropyl dihydropteridine triphosphate + Formate  (cytosol)
   Genes: XFCFBP8418_001100

15. 6 carboxy 5 6 7 8 tetrahydropterin synthase (CPH4S), EC 4.1.2.50
   2 Amino 4 hydroxy 6 erythro 1 2 3 trihydroxypropyl dihydropteridine triphosphate + H2O → Acetaldehyde + H+ + 6 carboxy 5 6 7 8 tetrahydropterin + Inorganic_triphosphate  (cytosol)
   Genes: XFCFBP8418_015860

16. 7 deaza 7 carboxyguanine synthase (CDGS), EC 4.3.99.3
   H+ + 6 carboxy 5 6 7 8 tetrahydropterin → 7 deaza 7 carboxyguanine + Ammonium  (cytosol)
   Genes: XFCFBP8418_016450

17. 7 cyano 7 carbaguanine synthase (CCGS), EC 6.3.4.20
   Ammonium + 7 deaza 7 carboxyguanine + ATP → H2O + H+ + Phosphate + ADP + 7 cyano 7 carbaguanine  (cytosol)
   Genes: XFCFBP8418_016870

18. 7 cyano 7 deazaguanine reductase (CDGR), EC 1.7.1.13
   3 H+ + 2 Nicotinamide adenine dinucleotide phosphate reduced + 7 cyano 7 carbaguanine → 2 NADP+ + 7 aminomethyl 7 deazaguanine  (cytosol)
   Genes: XFCFBP8418_021550

19. alkaline phosphatase Dihydroneopterin (AKP1), EC 3.1.3.1
   2 Amino 4 hydroxy 6 erythro 1 2 3 trihydroxypropyl dihydropteridine triphosphate + 3 H2O → 2 H+ + 3 Phosphate + Dihydroneopterin  (cytosol)
   Genes: XFCFBP8418_006010

20. Dihydroneopterin epimerase (DHNPTE), EC 5.1.99.8
   Dihydroneopterin ⇌ Dihydromonapterin  (cytosol)
   Genes: XFCFBP8418_007450

21. dihydroneopterin_aldolase (DHNPA2), EC 4.1.2.25
   Dihydroneopterin ⇌ 6 hydroxymethyl dihydropterin + Glycolaldehyde  (cytosol)
   Genes: XFCFBP8418_007450

22. 6 hydroxymethyl dihydropterin pyrophosphokinase (HPPK2), EC 2.7.6.3
   6 hydroxymethyl dihydropterin + ATP → AMP + 6 hydroxymethyl dihydropterin pyrophosphate + H+  (cytosol)
   Genes: XFCFBP8418_026570

23. dihydropteroate_synthase (DHPS2), EC 2.5.1.15
   4_Aminobenzoate + 6 hydroxymethyl dihydropterin pyrophosphate → Diphosphate + Dihydropteroate  (cytosol)
   Genes: XFCFBP8418_014930

24. dihydrofolate_synthase (DHFS), EC 6.3.2.12
   L_Glutamate + Dihydropteroate + ATP → 7 8 Dihydrofolate + H+ + Phosphate + ADP  (cytosol)
   Genes: XFCFBP8418_000740

25. dihydrofolate_reductase (DHFR), EC 1.5.1.3
   7 8 Dihydrofolate + H+ + Nicotinamide adenine dinucleotide phosphate reduced → NADP+ + 5 6 7 8 Tetrahydrofolate  (cytosol)
   Genes: XFCFBP8418_021150

26. Dihydroneopterin triphosphate pyrophosphatase (DNTPPA), EC 3.6.1.67
   2 Amino 4 hydroxy 6 erythro 1 2 3 trihydroxypropyl dihydropteridine triphosphate + H2O → Dihydroneopterin monophosphate + Diphosphate + H+  (cytosol)
   Genes: XFCFBP8418_023820

27. Dihydroneopterin monophosphate dephosphorylase (DNMPPA), EC 3.6.1, 3.6.1.-
   Dihydroneopterin monophosphate + H2O → Dihydroneopterin + Phosphate  (cytosol)
   Genes: No_Assignment

28. L aspartate oxidase (ASPO5), EC 1.5.99
   Fumarate + L_Aspartate → H+ + Succinate + Iminoaspartate  (cytosol)
   Genes: XFCFBP8418_000550

29. quinolinate_synthase (QULNS), EC 2.5.1.72
   Dihydroxyacetone_phosphate + Iminoaspartate → 2 H2O + Phosphate + Quinolinate  (cytosol)
   Genes: XFCFBP8418_000540

30. nicotinate nucleotide diphosphorylase carboxylating (NNDPR), EC 2.4.2.19
   2 H+ + 5 Phospho alpha D ribose 1 diphosphate + Quinolinate → Diphosphate + CO2 + Nicotinate D ribonucleotide  (cytosol)
   Genes: XFCFBP8418_000560

31. L-aspartate oxidase (ASPO3)
   L_Aspartate + Ubiquinone_8 → H+ + Ubiquinol_8 + Iminoaspartate  (cytosol)
   Genes: XFCFBP8418_000550

32. L aspartate oxidase (ASPO6), EC 1.4.3.16
   L_Aspartate + Dioxygen → H+ + Hydrogen_peroxide + Iminoaspartate  (cytosol)
   Genes: XFCFBP8418_000550

33. Chorismate pyruvate lyase (CHRPL), EC 4.1.3.40
   chorismate → Pyruvate + 4_Hydroxybenzoate  (cytosol)
   Genes: XFCFBP8418_011490

34. Hydroxybenzoate_octaprenyltransferase (HBZOPT), EC 2.5.1.39
   all trans Octaprenyl diphosphate + 4_Hydroxybenzoate → Diphosphate + 3 Octaprenyl 4 hydroxybenzoate  (cytosol)
   Genes: XFCFBP8418_014680

35. Octaprenyl hydroxybenzoate decarboxylase (OPHBDC), EC 4.1.1.98
   H+ + 3 Octaprenyl 4 hydroxybenzoate → 2_Octaprenylphenol + CO2  (cytosol)
   Genes: No_Assignment

36. 2 Octaprenylphenol hydroxylase (OPHHX)
   2_Octaprenylphenol + 0.5 Dioxygen → 2 Octaprenyl 6 hydroxyphenol  (cytosol)
   Genes: XFCFBP8418_017800

37. 2 octaprenyl 6 hydroxyphenol methylase (OHPHM), EC 2.1.1.222
   S Adenosyl L methionine + 2 Octaprenyl 6 hydroxyphenol → 2 Octaprenyl 6 methoxyphenol + H+ + S Adenosyl L homocysteine  (cytosol)
   Genes: XFCFBP8418_005180

38. 2 octaprenyl 6 methoxyphenol hydroxylase (OMPHHX)
   2 Octaprenyl 6 methoxyphenol + 0.5 Dioxygen → 2 Octaprenyl 6 methoxy 1 4 benzoquinol  (cytosol)
   Genes: XFCFBP8418_010930

39. 2 Octaprenyl 6 methoxy benzoquinol methylase (OMBZLM), EC 2.1.1.201
   S Adenosyl L methionine + 2 Octaprenyl 6 methoxy 1 4 benzoquinol → H+ + 2 Octaprenyl 3 methyl 6 methoxy 1 4 benzoquinol + S Adenosyl L homocysteine  (cytosol)
   Genes: XFCFBP8418_002810

40. 2 Octaprenyl 3 methyl 6 methoxy 1 4 benzoquinol hydroxylase (OMMBLHX)
   2 Octaprenyl 3 methyl 6 methoxy 1 4 benzoquinol + 0.5 Dioxygen → 2 Octaprenyl 3 methyl 5 hydroxy 6 methoxy 1 4 benzoquinol  (cytosol)
   Genes: XFCFBP8418_010940

41. 3 Dimethylubiquinonol 3 methyltransferase (DMQMT), EC 2.1.1.64
   S Adenosyl L methionine + 2 Octaprenyl 3 methyl 5 hydroxy 6 methoxy 1 4 benzoquinol → H+ + Ubiquinol_8 + S Adenosyl L homocysteine  (cytosol)
   Genes: XFCFBP8418_005180

42. 1 deoxy D xylulose 5 phosphate synthase (DXPS), EC 2.2.1.7
   H+ + Pyruvate + Glyceraldehyde 3 phosphate → CO2 + 1 deoxy D xylulose 5 phosphate  (cytosol)
   Genes: XFCFBP8418_020600

43. Thiazole phosphate synthesis (THZPSN3), EC 2.8.1.10
   H+ + Nicotinamide adenine dinucleotide phosphate reduced + ATP + Dehydroglycine + IscS with bound sulfur + 1 deoxy D xylulose 5 phosphate → AMP + NADP+ + Diphosphate + 2 H2O + IscS sulfur acceptor protein + CO2 + 4 Methyl 5 2 phosphoethyl thiazole  (cytosol)
   Genes: XFCFBP8418_011380

44. thiamine phosphate diphosphorylase (TMPPP), EC 2.5.1.3
   2 Methyl 4 amino 5 hydroxymethylpyrimidine diphosphate + H+ + 4 Methyl 5 2 phosphoethyl thiazole → Diphosphate + Thiamin_monophosphate  (cytosol)
   Genes: XFCFBP8418_008540

45. thiamine phosphate kinase (TMPKr), EC 2.7.4.16
   Thiamin_monophosphate + ATP → ADP + Thiamine_diphosphate  (cytosol)
   Genes: XFCFBP8418_009740

46. ThDP adenylyl transferase (ThDPAT), EC 2.7.7
   H+ + ADP + Thiamine_diphosphate ⇌ Adenosine thiamine triphosphate + Phosphate  (cytosol)
   Genes: No_Assignment

47. thiamin_pyrophosphatase (TDP), EC 3.6.1.15
   H2O + Thiamine_diphosphate ⇌ H+ + Phosphate + Thiamin_monophosphate  (cytosol)
   Genes: XFCFBP8418_003250

48. ISC Cysteine desulfuration (ICYSDS)
   L_Cysteine + IscS sulfur acceptor protein → L_Alanine + IscS with bound sulfur  (cytosol)
   Genes: XFCFBP8418_002960

49. 8 amino 7 oxononanoate synthase (AOXSr2), EC 2.3.1.47
   L_Alanine + Pimeloyl acyl carrier protein → CO2 + 8 Amino 7 oxononanoate + acyl carrier protein  (cytosol)
   Genes: XFCFBP8418_004000

50. adenosylmethionine 8 amino 7 oxononanoate transaminase (AMAOTr), EC 2.6.1.62
   S Adenosyl L methionine + 8 Amino 7 oxononanoate ⇌ S Adenosyl 4 methylthio 2 oxobutanoate + 7 8 Diaminononanoate  (cytosol)
   Genes: XFCFBP8418_015830

51. dethiobiotin_synthase (DBTSr), EC 6.3.3.3
   7 8 Diaminononanoate + CO2 + ATP → Dethiobiotin + 3 H+ + Phosphate + ADP  (cytosol)
   Genes: XFCFBP8418_005250

52. Biotin_synthase (BTS5), EC 2.8.1.6
   Dethiobiotin + S Adenosyl L methionine + 2Fe 2S iron sulfur cluster → 5 Deoxyadenosine + Biotin + H+ + 2Fe 1S desulfurated iron sulfur cluster + L_Methionine  (cytosol)
   Genes: XFCFBP8418_014650

53. SUF [2Fe-2S] regeneration (S2FE2SR)
   H2O + SufBCD scaffold complex + SufSE with bound sulfur + ATP + 2Fe 1S desulfurated iron sulfur cluster → 5 H+ + SufSE sulfur acceptor complex + SufBCD with bound [2Fe-2S] cluster + Phosphate + ADP  (cytosol)
   Genes: XFCFBP8418_002960 and XFCFBP8418_002950 and XFCFBP8418_025330 and XFCFBP8418_002940 and XFCFBP8418_002930

54. SUF [2Fe-2S] Transfer (S2FE2ST)
   4 H+ + SufBCD with bound [2Fe-2S] cluster → 2Fe 2S iron sulfur cluster + SufBCD scaffold complex  (cytosol)
   Genes: XFCFBP8418_002950 and XFCFBP8418_012150 and XFCFBP8418_002940 and XFCFBP8418_002930

55. SUF [2Fe-2S] Synthesis (S2FE2SS)
   FADH2 + ATP + H2O + SufBCD scaffold complex + 2 SufSE with bound sulfur + 2 Iron 2 → 7 H+ + 2 SufSE sulfur acceptor complex + SufBCD with bound [2Fe-2S] cluster + Phosphate + FAD + ADP  (cytosol)
   Genes: XFCFBP8418_002960 and XFCFBP8418_002950 and XFCFBP8418_025330 and XFCFBP8418_002940 and XFCFBP8418_002930

56. SUF [2Fe-2S] Synthesis II (S2FE2SS2)
   FADH2 + ATP + H2O + SufBCD with bound [2Fe-2S] cluster + 2 SufSE with bound sulfur + 2 Iron 2 → 7 H+ + 2 SufSE sulfur acceptor complex + SufBCD with two bound [2Fe-2S] clusters + Phosphate + FAD + ADP  (cytosol)
   Genes: XFCFBP8418_002960 and XFCFBP8418_002950 and XFCFBP8418_025330 and XFCFBP8418_002940 and XFCFBP8418_002930

57. SUF [4Fe-4S] Reduction (S4FE4SR)
   FADH2 + SufBCD with two bound [2Fe-2S] clusters + 2 H+ → SufBCD with bound [4Fe-4S] cluster + FAD  (cytosol)
   Genes: XFCFBP8418_002950 and XFCFBP8418_002940 and XFCFBP8418_002930

58. SUF [4Fe-4S] Transfer (S4FE4ST)
   SufBCD with bound [4Fe-4S] cluster + 4 H+ → 4Fe 4S iron sulfur cluster + SufBCD scaffold complex  (cytosol)
   Genes: XFCFBP8418_002950 and XFCFBP8418_012150 and XFCFBP8418_002940 and XFCFBP8418_002930

59. Lipoate_synthase (LIPOS), EC 2.8.1.8
   2 S Adenosyl L methionine + H+ + 4Fe 4S iron sulfur cluster + NAD+ + octanoate protein bound → 2Fe 2S iron sulfur cluster + 2 5 Deoxyadenosine + Nicotinamide adenine dinucleotide reduced + lipoate protein bound + 2 Iron 2 + 2 L_Methionine  (cytosol)
   Genes: XFCFBP8418_022360

60. Sirohydrochlorin ferrochelatase (SHCHF), EC 4.99.1.4
   sirohydrochlorin + Iron 2 → Siroheme + 3 H+  (cytosol)
   Genes: XFCFBP8418_010970

61. Ferrochelatase (FCLT), EC 4.99.1.1
   Protoporphyrin + Iron 2 ⇌ Protoheme + 2 H+  (cytosol)
   Genes: XFCFBP8418_006790

62. Heme O synthase (HEMEOS), EC 2.5.1.141
   Farnesyl_diphosphate + H2O + Protoheme → Diphosphate + Heme_O  (cytosol)
   Genes: XFCFBP8418_003980

63. putative hemeA synthase (PHEMEAS)
   H2O + Heme_O → hemeA_1 + 2 H2  (cytosol)
   Genes: XFCFBP8418_003990

64. SUF Cysteine desulfuration (SCYSDS), EC 2.8.1.7
   L_Cysteine + SufSE sulfur acceptor complex → L_Alanine + SufSE with bound sulfur  (cytosol)
   Genes: XFCFBP8418_002960 and XFCFBP8418_025330

65. alanine_transaminase (ALATA_L2)
   L_Alanine + Pyridoxal 5 phosphate → Pyruvate + Pyridoxamine 5 phosphate  (cytosol)
   Genes: XFCFBP8418_009820

66. pyridoxamine 5 phosphate oxidase (PYAM5POr), EC 1.4.3.5
   H2O + Dioxygen + Pyridoxamine 5 phosphate → Hydrogen_peroxide + Pyridoxal 5 phosphate + Ammonium  (cytosol)
   Genes: XFCFBP8418_004150

67. D alanine transaminase (ALATA_D2)
   Pyridoxal 5 phosphate + D_Alanine → Pyruvate + Pyridoxamine 5 phosphate  (cytosol)
   Genes: XFCFBP8418_009820

68. 4-aminobenzoate synthase (ADCL), EC 4.1.3.38
   4 amino 4 deoxychorismate ⇌ 4_Aminobenzoate + H+ + Pyruvate  (cytosol)
   Genes: XFCFBP8418_014810

69. 2THZPSN
   L_Cysteine + ATP + Nicotinamide adenine dinucleotide reduced + Dioxygen + 1 deoxy D xylulose 5 phosphate + Glycine → AMP + Diphosphate + H+ + NAD+ + L_Alanine + Hydrogen_peroxide + 2-[(2R,5Z)-2-Carboxy-4-methylthiazol-5(2H)-ylidene]ethyl phosphate + 2 H2O  (cytosol)
   Genes: XFCFBP8418_002960 and XFCFBP8418_025440 and XFCFBP8418_011380 and XFCFBP8418_010710

70. 2THZPSN2
   L_Cysteine + Nicotinamide adenine dinucleotide phosphate reduced + ATP + Dioxygen + 1 deoxy D xylulose 5 phosphate + Glycine → NADP+ + AMP + Diphosphate + H+ + L_Alanine + Hydrogen_peroxide + 2-[(2R,5Z)-2-Carboxy-4-methylthiazol-5(2H)-ylidene]ethyl phosphate + 2 H2O  (cytosol)
   Genes: XFCFBP8418_002960 and XFCFBP8418_025440 and XFCFBP8418_011380 and XFCFBP8418_010710

71. 1 deoxy D xylulose reductoisomerase (DXPRIi), EC 1.1.1.267
   H+ + 1 deoxy D xylulose 5 phosphate + Nicotinamide adenine dinucleotide phosphate reduced ⇌ NADP+ + 2 C methyl D erythritol 4 phosphate  (cytosol)
   Genes: XFCFBP8418_024850

72. 2 C methyl D erythritol 4 phosphate cytidylyltransferase (MEPCT), EC 2.7.7.6
   H+ + CTP + 2 C methyl D erythritol 4 phosphate → Diphosphate + 4 cytidine 5 diphospho 2 C methyl D erythritol  (cytosol)
   Genes: XFCFBP8418_022200

73. 4 cytidine 5 diphospho 2 C methyl D erythritol kinase (CDPMEK), EC 2.7.1.148
   4 cytidine 5 diphospho 2 C methyl D erythritol + ATP → H+ + 2 phospho 4 cytidine 5 diphospho 2 C methyl D erythritol + ADP  (cytosol)
   Genes: XFCFBP8418_012890

74. 2 C methyl D erythritol 2 4 cyclodiphosphate synthase (MECDPS), EC 4.6.1.12
   2 phospho 4 cytidine 5 diphospho 2 C methyl D erythritol → 2 C methyl D erythritol 2 4 cyclodiphosphate + CMP  (cytosol)
   Genes: XFCFBP8418_022190

75. 2C-methyl-D-erythritol 2,4 cyclodiphosphate dehydratase (MECDPDH5), EC 1.17.7.3
   2 C methyl D erythritol 2 4 cyclodiphosphate + H+ + 2 Flavodoxin reduced → H2O + 1 hydroxy 2 methyl 2 E butenyl 4 diphosphate + 2 Flavodoxin semi oxidized  (cytosol)
   Genes: XFCFBP8418_012250 and XFCFBP8418_023100

76. Flavodoxin reductase (NADPH) (FLDR2)
   Nicotinamide adenine dinucleotide phosphate reduced + 2 Flavodoxin semi oxidized → NADP+ + H+ + 2 Flavodoxin reduced  (cytosol)
   Genes: (XFCFBP8418_016500 and XFCFBP9418_023100) or (XFCFBP8418_027840 and XFCFBP9418_023100)

77. 1 hydroxy 2 methyl 2 E butenyl 4 diphosphate reductase ipdp (IPDPS), EC 1.17.7.4
   Nicotinamide adenine dinucleotide reduced + H+ + 1 hydroxy 2 methyl 2 E butenyl 4 diphosphate → H2O + Isopentenyl_diphosphate + NAD+  (cytosol)
   Genes: XFCFBP8418_004660

78. geranyltranstransferase (GRTT), EC 2.5.1.10
   Isopentenyl_diphosphate + Geranyl_diphosphate → Farnesyl_diphosphate + Diphosphate  (cytosol)
   Genes: XFCFBP8418_005980

79. Undecaprenyl diphosphate synthase (UDCPDPS), EC 2.5.1.31
   Farnesyl_diphosphate + 8 Isopentenyl_diphosphate → Undecaprenyl_diphosphate + 8 Diphosphate  (cytosol)
   Genes: XFCFBP8418_024830

80. Octaprenyl pyrophosphate synthase (OCTDPS), EC 2.5.1.90
   Farnesyl_diphosphate + 5 Isopentenyl_diphosphate → all trans Octaprenyl diphosphate + 5 Diphosphate  (cytosol)
   Genes: XFCFBP8418_003680

81. dimethylallyltranstransferase (DMATT), EC 2.5.1.1
   Dimethylallyl_diphosphate + Isopentenyl_diphosphate → Diphosphate + Geranyl_diphosphate  (cytosol)
   Genes: XFCFBP8418_005980

82. 1 hydroxy 2 methyl 2 E butenyl 4 diphosphate reductase dmpp (DMPPS), EC 1.17.7.4
   Nicotinamide adenine dinucleotide reduced + H+ + 1 hydroxy 2 methyl 2 E butenyl 4 diphosphate → H2O + NAD+ + Dimethylallyl_diphosphate  (cytosol)
   Genes: XFCFBP8418_004660

83. Pyridoxine 5 phosphate synthase (PDX5PS)
   O Phospho 4 hydroxy L threonine + 1 deoxy D xylulose 5 phosphate + NAD+ → H+ + Nicotinamide adenine dinucleotide reduced + 2 H2O + Pyridoxine 5 phosphate + CO2 + Phosphate  (cytosol)
   Genes: XFCFBP8418_014620 and XFCFBP8418_010890

84. pyridoxine 5 phosphate oxidase (PDX5PO), EC 1.4.3.5
   Pyridoxine 5 phosphate + Dioxygen → Hydrogen_peroxide + Pyridoxal 5 phosphate  (cytosol)
   Genes: XFCFBP8418_004150

85. GTP cyclohydrolase II 25drapp (GTPCII2), EC 3.5.4.25
   3 H2O + GTP → Diphosphate + 2 H+ + 2 5 Diamino 6 ribosylamino 4 3H pyrimidinone 5 phosphate + Formate  (cytosol)
   Genes: XFCFBP8418_001170

86. Diaminohydroxyphosphoribosylaminopryrimidine deaminase (25drapp) (DHPPDA2), EC 3.5.4.26
   H2O + H+ + 2 5 Diamino 6 ribosylamino 4 3H pyrimidinone 5 phosphate → 5 Amino 6 5 phosphoribosylamino uracil + Ammonium  (cytosol)
   Genes: XFCFBP8418_009790

87. 5 amino 6 5 phosphoribosylamino uracil reductase (APRAUR), EC 1.1.1.193
   H+ + 5 Amino 6 5 phosphoribosylamino uracil + Nicotinamide adenine dinucleotide phosphate reduced → NADP+ + 5 Amino 6 5 phosphoribitylamino uracil  (cytosol)
   Genes: XFCFBP8418_009790

88. pyrimidine_phosphatase (PMDPHT), EC 3.1.3.-, 3.1.3.104
   H2O + 5 Amino 6 5 phosphoribitylamino uracil → 4 1 D Ribitylamino 5 aminouracil + Phosphate  (cytosol)
   Genes: XFCFBP8418_005170

89. riboflavin_synthase (RBFSa), EC 2.5.1.9
   3 4 dihydroxy 2 butanone 4 phosphate + 4 1 D Ribitylamino 5 aminouracil → 2 H2O + Phosphate + 6 7 Dimethyl 8 1 D ribityl lumazine  (cytosol)
   Genes: XFCFBP8418_009780

90. riboflavin_synthase (RBFSb), EC 2.5.1.9
   2 6 7 Dimethyl 8 1 D ribityl lumazine → Riboflavin + 4 1 D Ribitylamino 5 aminouracil  (cytosol)
   Genes: XFCFBP8418_009760

91. riboflavin_kinase (RBFK), EC 2.7.1.26
   Riboflavin + ATP → H+ + FMN + ADP  (cytosol)
   Genes: XFCFBP8418_004690

92. FMN_reductase (FMNRx2), EC 1.5.1.38
   H+ + FMN + Nicotinamide adenine dinucleotide phosphate reduced → NADP+ + Reduced_FMN  (cytosol)
   Genes: XFCFBP8418_002710 and XFCFBP8418_002700

93. FMN_adenylyltransferase (FMNAT), EC 2.7.7.2
   H+ + FMN + ATP → FAD + Diphosphate  (cytosol)
   Genes: XFCFBP8418_004690

94. Flavin reductase (FLVR), EC 1.5.1.30
   Riboflavin + H+ + Nicotinamide adenine dinucleotide phosphate reduced → NADP+ + Reduced riboflavin  (cytosol)
   Genes: XFCFBP8418_002710 and XFCFBP8418_002700

95. aspartate 1 decarboxylase (ASP1DC), EC 4.1.1.11
   L_Aspartate + H+ → beta_Alanine + CO2  (cytosol)
   Genes: XFCFBP8418_026540

96. 1,4-dihydroxy-2-napthoyl-CoA thioesterase (DHNCOAT)
   H2O + 1,4-dihydroxy-2-napthoyl-CoA → 1,4-Dihydroxy-2-naphthoate + H+ + Coenzyme_A  (cytosol)
   Genes: XFCFBP8418_027720 or XFCFBP8418_000310 or XFCFBP8418_016380

97. molybdopterin synthase sulfurylase (MPTSS), EC 2.7.7.80
   MoaD Protein with carboxylate + H+ + ATP → Diphosphate + MoaD Protein with bound AMP  (cytosol)
   Genes: XFCFBP8418_007180

98. Lipoyl octanoyl transferase (LIPOCT)
   Octanoyl ACP n C8 0ACP + H+ → octanoate protein bound + acyl carrier protein  (cytosol)
   Genes: XFCFBP8418_022350

99. NAD diphosphatase (NADDP), EC 3.6.1.22
   NAD+ + H2O → AMP + 2 H+ + NMN  (cytosol)
   Genes: XFCFBP8418_012090

100. NMN nucleosidase (NMNN), EC 3.2.2.14
   NMN + H2O → alpha D Ribose 5 phosphate + H+ + Nicotinamide  (cytosol)
   Genes: No_Assignment

101. nicotinamidase reversible (NNAMr), EC 3.5.1.19
   H2O + Nicotinamide → Nicotinate + Ammonium  (cytosol)
   Genes: XFCFBP8418_020780

102. Nicotinic acid mononucleotide pyrophosphorylase (NAMNPP), EC 6.3.4.21
   H2O + 5 Phospho alpha D ribose 1 diphosphate + Nicotinate + ATP → Diphosphate + Nicotinate D ribonucleotide + Phosphate + ADP  (cytosol)
   Genes: XFCFBP8418_024030

103. nicotinamide nucleotide adenylyltransferase (NMNATr), EC 2.7.7.1
   H+ + NMN + ATP → NAD+ + Diphosphate  (cytosol)
   Genes: XFCFBP8418_019740

104. Nicotinamide-nucleotide amidase (NMNDA), EC 3.5.1.42
   NMN + H2O → Ammonium + Nicotinate D ribonucleotide  (cytosol)
   Genes: XFCFBP8418_014880

105. Malonyl CoA methyltransferase (MALCOAMT), EC 2.1.1.197
   Malonyl_CoA + S Adenosyl L methionine → S Adenosyl L homocysteine + malonyl CoA methyl ester  (cytosol)
   Genes: XFCFBP8418_001720 or XFCFBP8418_000200

106. 3 Oxo glutaryl ACP methyl ester synthase (OGMEACPS)
   H+ + Malonyl acyl carrier protein + malonyl CoA methyl ester → CO2 + Coenzyme_A + 3 Oxo glutaryl acyl carrier protein methyl ester  (cytosol)
   Genes: XFCFBP8418_017940

107. 3 Oxo glutaryl ACP methyl ester reductase (OGMEACPR), EC 1.1.1.100
   H+ + 3 Oxo glutaryl acyl carrier protein methyl ester + Nicotinamide adenine dinucleotide phosphate reduced → NADP+ + 3 Hydroxyglutaryl acyl carrier protein methyl ester  (cytosol)
   Genes: XFCFBP8418_005910

108. 3 Oxo glutaryl ACP methyl ester dehydratase (OGMEACPD), EC 4.2.1.59
   3 Hydroxyglutaryl acyl carrier protein methyl ester → Enoylglutaryl acyl carrier protein methyl ester + H2O  (cytosol)
   Genes: XFCFBP8418_024890

109. Enoylglutaryl ACP methyl ester reductase (EGMEACPR), EC 1.3.1.10
   Enoylglutaryl acyl carrier protein methyl ester + H+ + Nicotinamide adenine dinucleotide phosphate reduced → NADP+ + Glutaryl acyl carrier protein methyl ester  (cytosol)
   Genes: XFCFBP8418_010080

110. 3 Oxo pimeloyl ACP methyl ester synthase (OPMEACPS), EC 2.3.1.41
   H+ + Malonyl acyl carrier protein + Glutaryl acyl carrier protein methyl ester → 3 Oxo pimeloyl acyl carrier protein methyl ester + CO2 + acyl carrier protein  (cytosol)
   Genes: XFCFBP8418_005890

111. 3 Oxo pimeloyl ACP methyl ester reductase (OPMEACPR), EC 1.1.1.100
   3 Oxo pimeloyl acyl carrier protein methyl ester + H+ + Nicotinamide adenine dinucleotide phosphate reduced → NADP+ + 3 Hydroxypimeloyl acyl carrier protein methyl ester  (cytosol)
   Genes: XFCFBP8418_005910

112. 3 Oxo pimeloyl ACP methyl ester dehydratase (OPMEACPD), EC 4.2.1.59
   3 Hydroxypimeloyl acyl carrier protein methyl ester → H2O + Enoylpimeloyl acyl carrier protein methyl ester  (cytosol)
   Genes: XFCFBP8418_024890

113. Enoylpimeloyl ACP methyl ester reductase (EPMEACPR), EC 1.3.1.10
   H+ + Nicotinamide adenine dinucleotide phosphate reduced + Enoylpimeloyl acyl carrier protein methyl ester → NADP+ + Pimeloyl acyl carrier protein methyl ester  (cytosol)
   Genes: XFCFBP8418_010080

114. Pimeloyl ACP methyl ester esterase (PMEACPE), EC 3.1.1.85
   Pimeloyl acyl carrier protein methyl ester + H2O → Methanol + Pimeloyl acyl carrier protein  (cytosol)
   Genes: XFCFBP8418_004010

115. NAD_kinase (NADK), EC 2.7.9.23
   NAD+ + ATP → NADP+ + H+ + ADP  (cytosol)
   Genes: XFCFBP8418_027970

116. ubiquinone biosynthesis monooxygenase Coq7 (UBQBM), EC 1.14.13.-
   2 Hexaprenyl 3 methyl 6 methoxy 1 4 benzoquinone + Dioxygen + Nicotinamide adenine dinucleotide phosphate reduced → NADP+ + H2O + 2 Hexaprenyl 3 methyl 5 hydroxy 6 methoxy 1 4 benzoquinone  (cytosol)
   Genes: XFCFBP8418_002280

117. NAD synthase glutamine hydrolysing (NADS2), EC 6.3.5.1
   Deamino NAD + H2O + L_Glutamine + ATP → AMP + L_Glutamate + Diphosphate + H+ + NAD+  (cytosol)
   Genes: XFCFBP8418_000890

118. gamma glutamylcysteine synthetase (GLUCYS), EC 6.3.2.2
   L_Glutamate + L_Cysteine + ATP → gamma L Glutamyl L cysteine + H+ + Phosphate + ADP  (cytosol)
   Genes: XFCFBP8418_003340

119. glutathione_synthetase (GTHS), EC 6.3.2.3
   gamma L Glutamyl L cysteine + Glycine + ATP → Reduced_glutathione + H+ + Phosphate + ADP  (cytosol)
   Genes: XFCFBP8418_000840

120. glutaredoxin_reductase (GRXR), EC 1.8.4.2
   2 Reduced_glutathione + glutaredoxin oxidized → Oxidized_glutathione + glutaredoxin reduced  (cytosol)
   Genes: XFCFBP8418_012410

121. glutathione_oxidoreductase (GTHOr), EC 1.8.1.7
   Oxidized_glutathione + H+ + Nicotinamide adenine dinucleotide phosphate reduced → NADP+ + 2 Reduced_glutathione  (cytosol)
   Genes: XFCFBP8418_002170

122. O Phospho 4 hydroxy L threonine 2 oxoglutarate aminotransferase (OHPBAT), EC 2.6.1.52
   L_Glutamate + 2 Oxo 3 hydroxy 4 phosphobutanoate ⇌ O Phospho 4 hydroxy L threonine + 2_Oxoglutarate  (cytosol)
   Genes: XFCFBP8418_021100

123. 4-Hydroxy-L-threonine synthase (4HTHRS), EC 4.2.3.1
   H2O + O Phospho 4 hydroxy L threonine → 4-Hydroxy-L-threonine + Phosphate  (cytosol)
   Genes: XFCFBP8418_020360

124. 4 amino 4 deoxychorismate synthase (ADCS), EC 2.6.1.85
   L_Glutamine + chorismate ⇌ L_Glutamate + 4 amino 4 deoxychorismate  (cytosol)
   Genes: XFCFBP8418_026750 and XFCFBP8418_026740

125. Se Adenosylselenohomocysteine hydrolase (SEAHCYSHYD), EC 3.3.1.1
   H2O + Se_Adenosylselenohomocysteine → Selenohomocysteine + Adenosine  (cytosol)
   Genes: XFCFBP8418_024950

126. Tetrahydrofolate_aminomethyltransferase (THFAT), EC 2.1.2.10
   5 10 Methenyltetrahydrofolate + H2O → 5_Formyltetrahydrofolate + H+  (cytosol)
   Genes: XFCFBP8418_009820

127. glutathione hydralase periplasmic (GTHRDHpp), EC 3.4.19.13
   H2O + Reduced_glutathione → Cys_Gly + L_Glutamate  (periplasm)
   Genes: XFCFBP8418_025410

128. 4 amino 2 methyl 5 phosphomethylpyrimidine synthetase (AMPMS2), EC 4.1.99.17
   5 amino 1 5 phospho D ribosyl imidazole + H2O + NAD+ → Nicotinamide adenine dinucleotide reduced + 3 H+ + 4 Amino 2 methyl 5 phosphomethylpyrimidine + 2 Formate  (cytosol)
   Genes: XFCFBP8418_016510 or XFCFBP8418_027850

129. phosphomethylpyrimidine_kinase (PMPK), EC 2.7.4.7
   4 Amino 2 methyl 5 phosphomethylpyrimidine + ATP → ADP + 2 Methyl 4 amino 5 hydroxymethylpyrimidine diphosphate  (cytosol)
   Genes: XFCFBP8418_006340

130. 2 Methyl 4 amino 5 hydroxymethylpyrimidine diphosphatase (2MAHMP)
   H2O + 2 Methyl 4 amino 5 hydroxymethylpyrimidine diphosphate → H+ + Phosphate + 4 Amino 2 methyl 5 phosphomethylpyrimidine  (cytosol)
   Genes: XFCFBP8418_003250

131. Dehydroglycine Hydratase (DHGLYH)
   Dehydroglycine + H2O + H+ ⇌ Ammonium + Glyoxylate  (cytosol)
   Genes: No_Assignment

132. 3 4 Dihydroxy 2 butanone 4 phosphate synthase (DB4PS), EC 4.1.99.12
   D Ribulose 5 phosphate → H+ + 3 4 dihydroxy 2 butanone 4 phosphate + Formate  (cytosol)
   Genes: XFCFBP8418_009770

133. cysteine synthase Selenide (AHSERL3)
   O Acetyl L serine + Selenide → Acetate + Selenocysteine  (cytosol)
   Genes: XFCFBP8418_010590 or XFCFBP8418_010980 or XFCFBP8418_006490

134. THBPTD, EC 4.2.1.96
   Tetrahydrobiopterin 4a carbinolamine ⇌ 6 7 Dihydrobiopterin + H2O  (cytosol)
   Genes: XFCFBP8418_012500

135. NADP phosphatase (NADPPPS), EC 3.1.3.-, 3.1.3.1, 3.1.3.2
   NADP+ + H2O → NAD+ + Phosphate  (cytosol)
   Genes: No_Assignment

136. alpha ribazole 5 phosphate phosphatase (RZ5PP), EC 3.1.3.73
   N1 5 Phospho alpha D ribosyl 5 6 dimethylbenzimidazole + H2O → N1 alpha D ribosyl 5 6 dimethylbenzimidazole + Phosphate  (cytosol)
   Genes: XFCFBP8418_016540

137. glutamate 1 semialdehyde aminotransferase (G1SAT), EC 5.4.3.8
   L Glutamate 1 semialdehyde → 5 Amino 4 oxopentanoate  (cytosol)
   Genes: XFCFBP8418_019220

138. porphobilinogen_synthase (PPBNGS), EC 4.2.1.24
   2 5 Amino 4 oxopentanoate → 2 H2O + H+ + Porphobilinogen  (cytosol)
   Genes: XFCFBP8418_019180

139. hydroxymethylbilane_synthase (HMBS), EC 2.5.1.61
   H2O + 4 Porphobilinogen → Hydroxymethylbilane + 4 Ammonium  (cytosol)
   Genes: XFCFBP8418_018480

140. uroporphyrinogen III synthase (UPP3S), EC 4.2.1.75
   Hydroxymethylbilane → Uroporphyrinogen_III + H2O  (cytosol)
   Genes: XFCFBP8418_018150

141. uroporphyrinogen decarboxylase uroporphyrinogen III (UPPDC1), EC 4.1.1.37
   Uroporphyrinogen_III + 4 H+ → Coproporphyrinogen_III + 4 CO2  (cytosol)
   Genes: XFCFBP8418_004180

142. Oxygen Independent coproporphyrinogen III oxidase (CPPPGO2), EC 1.3.99.22
   Coproporphyrinogen_III + 2 S Adenosyl L methionine → 2 5 Deoxyadenosine + 2 CO2 + Protoporphyrinogen_IX + 2 L_Methionine  (cytosol)
   Genes: XFCFBP8418_002610

143. protoporphyrinogen oxidase aerobic (PPPGO), EC 1.3.3.4
   1.5 Dioxygen + Protoporphyrinogen_IX → Protoporphyrin + 3 H2O  (cytosol)
   Genes: No_Assignment

144. coproporphyrinogen oxidase O2 required (CPPPGO), EC 1.3.3.3
   Dioxygen + 2 H+ + Coproporphyrinogen_III → 2 H2O + 2 CO2 + Protoporphyrinogen_IX  (cytosol)
   Genes: XFCFBP8418_014340

145. uroporphyrinogen_methyltransferase (UPP3MT), EC 2.1.1.107
   2 S Adenosyl L methionine + Uroporphyrinogen_III → H+ + dihydrosirohydrochlorin + 2 S Adenosyl L homocysteine  (cytosol)
   Genes: XFCFBP8418_010970

146. Sirohydrochlorin dehydrogenase (NAD) (SHCHD2), EC 1.3.1.76
   NAD+ + dihydrosirohydrochlorin → Nicotinamide adenine dinucleotide reduced + sirohydrochlorin + H+  (cytosol)
   Genes: XFCFBP8418_010970

147. hydroxymethylpyrimidine kinase ATP (HMPK1), EC 2.7.1.49
   ATP + 4 Amino 5 hydroxymethyl 2 methylpyrimidine → H+ + 4 Amino 2 methyl 5 phosphomethylpyrimidine + ADP  (cytosol)
   Genes: XFCFBP8418_006340

148. Erythrose 4 phosphate dehydrogenase (E4PD), EC 1.2.1.72
   H2O + NAD+ + D Erythrose 4 phosphate ⇌ Nicotinamide adenine dinucleotide reduced + 2 H+ + 4 Phospho D erythronate  (cytosol)
   Genes: XFCFBP8418_007260

149. Erythronate 4 phosphate 4per dehydrogenase (PERD), EC 1.1.1.290
   NAD+ + 4 Phospho D erythronate → Nicotinamide adenine dinucleotide reduced + 2 Oxo 3 hydroxy 4 phosphobutanoate + H+  (cytosol)
   Genes: No_Assignment

150. Alkaline phosphatase (ALKP), EC 3.1.3.2
   H2O + Dihydroxyacetone_phosphate → Dihydroxyacetone + Phosphate  (cytosol)
   Genes: XFCFBP8418_006010